Organism: Aromatoleum aromaticum
Category: Metabolite Pathway / Metabolic
Propagated by homology from SMP0641406

Description
Phospholipids are membrane components in E. coli. The major phospholipids of E. coli are phosphatidylethanolamine, phosphatidylglycerol, and cardiolipin. All phospholipids contain sn-glycerol-3-phosphate esterified with fatty acids at the sn-1 and sn-2 positions. The reaction starts from a glycerone phosphate (dihydroxyacetone phosphate) produced in glycolysis. The glycerone phosphate is transformed into an sn-glycerol 3-phosphate (glycerol 3 phosphate) by NADPH-driven glycerol-3-phosphate dehydrogenase. sn-Glycerol 3-phosphate is transformed to a 1-acyl-sn-glycerol 3-phosphate (lysophosphatidic acid). This can be achieved by an sn-glycerol-3-phosphate acyltransferase that interacts either with a long-chain acyl-CoA or with an acyl-[acp]. The 1-acyl-sn-glycerol 3-phosphate is transformed into a 1,2-diacyl-sn-glycerol 3-phosphate (phosphatidic acid) through a 1-acylglycerol-3-phosphate O-acyltransferase. This compound is then converted into a CPD-diacylglycerol through a CTP phosphatidate cytididyltransferase. CPD-diacylglycerol can be transformed either into an L-1-phosphatidylserine or an L-1-phosphatidylglycerol-phosphate through a phosphatidylserine synthase or a phosphatidylglycerophosphate synthase, respectively. The L-1-phosphatidylserine transforms into L-1-phosphatidylethanolamine through a phosphatidylserine decarboxylase. On the other hand, L-1-phosphatidylglycerol-phosphate gets transformed into an L-1-phosphatidyl-glycerol through a phosphatidylglycerophosphatase. These 2 products combine to produce a cardiolipin and an ethanolamine. The L-1 phosphatidyl-glycerol can also interact with cardiolipin synthase resulting in a glycerol and a cardiolipin.

Pathway: Cardiolipin Biosynthesis CL(15:0cycw5/10:0(3-OH)/15:0cycw5/10:0(3-OH)) (SMP0676444)